MCF7_ecModel_deletions_AcCoA (SysBioChalmers/EnzymeConstrained_humanModels): Lysine metabolism
Organism: Homo sapiens
20 reactions and 44 genes.

1. HMR_6974
   lysine => L-lysine + H2O  (cytosol)
   Genes: OGDH or DHTKD1 or OGDHL

2. (arm) (arm_HMR_6975)
   L-lysine + SAM => pmet_HMR_6975  (cytosol)
   Genes: KMT2E or KMT2C or SETD1A or SUV39H1 or DOT1L or ENSG00000105663 or NSD2 or KMT5B or ASH1L or KMT2A or KMT5C or SETDB2 or SETD1B or SETDB1 or ENSG00000145391 or NSD3 or SUV39H2 or NSD1 or KMT2D or SETMAR or EHMT1 or SETD2 or KMT5A or SMYD3 or EHMT2

3. (No1) (HMR_4737No1)
   2-aminoadipate 6-semialdehyde [cytosol] + H2O [cytosol] + NAD+ [cytosol] + 7.93651e-05 prot_P49419 [extracellular] => H+ [cytosol] + L-2-aminoadipate [cytosol] + NADH [cytosol]
   Genes: ALDH7A1

4. (reversible) (No1) (HMR_4596_REVNo1)
   AKG [cytosol] + L-2-aminoadipate [cytosol] + 6.31313e-07 prot_Q8N5Z0 [extracellular] => 2-oxoadipate [cytosol] + glutamate [cytosol]
   Genes: AADAT

5. (No1) (HMR_4596No1)
   2-oxoadipate [cytosol] + glutamate [cytosol] + 5.73921e-05 prot_Q8N5Z0 [extracellular] => AKG [cytosol] + L-2-aminoadipate [cytosol]
   Genes: AADAT

6. (No1) (HMR_6979No1)
   AKG [cytosol] + N6,N6,N6-trimethyl-L-lysine [cytosol] + O2 [cytosol] + 0.00326913 prot_Q9NVH6 [extracellular] => 3-hydroxy-N6,N6,N6-trimethyl-L-lysine [cytosol] + CO2 [cytosol] + succinate [cytosol]
   Genes: TMLHE

7. (No1) (HMR_6980No1)
   3-hydroxy-N6,N6,N6-trimethyl-L-lysine [cytosol] + H+ [cytosol] + 1.85185e-05 prot_P34897 [extracellular] => 4-trimethylammoniobutanal [cytosol] + glycine [cytosol]
   Genes: SHMT2

8. (No1) (HMR_6981No1)
   4-trimethylammoniobutanal [cytosol] + H2O [cytosol] + NAD+ [cytosol] + 7.93651e-05 prot_P49189 [extracellular] => gamma-butyrobetaine [cytosol] + 2 H+ [cytosol] + NADH [cytosol]
   Genes: ALDH9A1

9. (No1) (HMR_6982No1)
   AKG [cytosol] + gamma-butyrobetaine [cytosol] + O2 [cytosol] + 8.16993e-06 prot_O75936 [extracellular] => CO2 [cytosol] + L-carnitine [cytosol] + succinate [cytosol]
   Genes: BBOX1

10. (No1) (HMR_6415No1)
   CoA [mitochondria] + S-glutaryldihydrolipoamide [mitochondria] + 9.4162e-06 prot_P36957 [extracellular] => dihydrolipoamide [mitochondria] + glutaryl-CoA [mitochondria]
   Genes: DLST

11. (arm) (arm_HMR_6976)
   N6-methyl-L-lysine + SAM => pmet_HMR_6976  (cytosol)
   Genes: KMT2E or KMT2C or SETD1A or SUV39H1 or DOT1L or ENSG00000105663 or NSD2 or KMT5B or ASH1L or KMT2A or KMT5C or SETDB2 or SETD1B or SETDB1 or ENSG00000145391 or NSD3 or SUV39H2 or NSD1 or KMT2D or SETMAR or EHMT1 or SETD2 or KMT5A or SMYD3 or EHMT2

12. (arm) (arm_HMR_6977)
   N6,N6-dimethyl-L-lysine + H+ + SAM => pmet_HMR_6977  (cytosol)
   Genes: KMT2E or KMT2C or SETD1A or SUV39H1 or DOT1L or ENSG00000105663 or NSD2 or KMT5B or ASH1L or KMT2A or KMT5C or SETDB2 or SETD1B or SETDB1 or ENSG00000145391 or NSD3 or SUV39H2 or NSD1 or KMT2D or SETMAR or EHMT1 or SETD2 or KMT5A or SMYD3 or EHMT2

13. (arm) (arm_HMR_6978)
   N6,N6,N6-trimethyl-L-lysine + H2O => pmet_HMR_6978  (cytosol)
   Genes: SPCS1 or SPCS2 or SPCS3 or SEC11A or SEC11C

14. (arm) (arm_HMR_4239)
   2-oxoadipate + CoA + NAD+ => pmet_HMR_4239  (mitochondria)
   Genes: DLD or OGDH or PDHX or DLST or DHTKD1 or OGDHL

15. (No1) (HMR_4288No1)
   AKG [mitochondria] + H+ [mitochondria] + lysine [mitochondria] + NADPH [mitochondria] + 0.00738771 prot_Q9UDR5 [extracellular] => H2O [mitochondria] + NADP+ [mitochondria] + saccharopine [mitochondria]
   Genes: AASS

16. (No1) (HMR_4667No1)
   H2O [mitochondria] + NAD+ [mitochondria] + saccharopine [mitochondria] + 1.52877e-07 prot_Q8NBX0 [extracellular] => 2-aminoadipate 6-semialdehyde [mitochondria] + glutamate [mitochondria] + H+ [mitochondria] + NADH [mitochondria]
   Genes: SCCPDH

17. (No1) (HMR_4739No1)
   2-aminoadipate 6-semialdehyde [mitochondria] + H2O [mitochondria] + NAD+ [mitochondria] + 7.93651e-05 prot_P49419 [extracellular] => H+ [mitochondria] + L-2-aminoadipate [mitochondria] + NADH [mitochondria]
   Genes: ALDH7A1

18. (reversible) (No1) (HMR_4597_REVNo1)
   AKG [mitochondria] + L-2-aminoadipate [mitochondria] + 6.31313e-07 prot_Q8N5Z0 [extracellular] => 2-oxoadipate [mitochondria] + glutamate [mitochondria]
   Genes: AADAT

19. (No1) (HMR_4597No1)
   2-oxoadipate [mitochondria] + glutamate [mitochondria] + 5.73921e-05 prot_Q8N5Z0 [extracellular] => AKG [mitochondria] + L-2-aminoadipate [mitochondria]
   Genes: AADAT

20. (arm) (arm_HMR_4599)
   2-oxoadipate + lipoamide => pmet_HMR_4599  (mitochondria)
   Genes: OGDH or DHTKD1 or OGDHL

Genes: OGDH, DHTKD1, OGDHL, DLD, PDHX, DLST, AASS, AADAT, SCCPDH, ALDH7A1, KMT2E, KMT2C, SETD1A, SUV39H1, DOT1L, ENSG00000105663, NSD2, KMT5B, ASH1L, KMT2A, KMT5C, SETDB2, SETD1B, SETDB1, ENSG00000145391, NSD3, SUV39H2, NSD1, KMT2D, SETMAR, EHMT1, SETD2, KMT5A, SMYD3, EHMT2, SPCS1, SPCS2, SPCS3, SEC11A, SEC11C, TMLHE, SHMT2, ALDH9A1, BBOX1